A KEGG organism pathway
Organism: Oryza sativa japonica (Japanese rice) (RAPDB) (Eukaryotes > Plants > Monocots > Grass family)
Derived from the reference map by orthology, which does not show that the pathway is active here.

[Reaction sequence 1]
1. L-Leucine <=> 4-Methyl-2-oxopentanoate. L-Leucine + 2-Oxoglutarate <=> 4-Methyl-2-oxopentanoate + L-Glutamate (R01090, EC 2.6.1.42). Catalysed by branched-chain amino acid aminotransferase: Os03g0106400, Os03g0231600, Os04g0559400, Os05g0558400.
2. 4-Methyl-2-oxopentanoate + Enzyme N6-(lipoyl)lysine => [Dihydrolipoyllysine-residue (2-methylpropanoyl)transferase] S-(3-methylbutanoyl)dihydrolipoyllysine. 4-Methyl-2-oxopentanoate + Thiamin diphosphate <=> 3-Methyl-1-hydroxybutyl-ThPP + CO2 (R07601, EC 1.2.4.4). Catalysed by 2-oxoisovalerate dehydrogenase E1 component subunit alpha: Os12g0183100; 2-oxoisovalerate dehydrogenase E1 component subunit beta: Os07g0170100. Then: 3-Methyl-1-hydroxybutyl-ThPP + Enzyme N6-(lipoyl)lysine <=> [Dihydrolipoyllysine-residue (2-methylpropanoyl)transferase] S-(3-methylbutanoyl)dihydrolipoyllysine + Thiamin diphosphate (R07602, EC 1.2.4.4). Catalysed by 2-oxoisovalerate dehydrogenase E1 component subunit alpha: Os12g0183100; 2-oxoisovalerate dehydrogenase E1 component subunit beta: Os07g0170100.
3. [Dihydrolipoyllysine-residue (2-methylpropanoyl)transferase] S-(3-methylbutanoyl)dihydrolipoyllysine => 3-Methylbutanoyl-CoA + Enzyme N6-(dihydrolipoyl)lysine. 3-Methylbutanoyl-CoA + Enzyme N6-(dihydrolipoyl)lysine <=> CoA + [Dihydrolipoyllysine-residue (2-methylpropanoyl)transferase] S-(3-methylbutanoyl)dihydrolipoyllysine (R04097, EC 2.3.1.168). Catalysed by 2-oxoisovalerate dehydrogenase E2 component (dihydrolipoyl transacylase): Os01g0314100.
4. Enzyme N6-(dihydrolipoyl)lysine => Enzyme N6-(lipoyl)lysine. Enzyme N6-(dihydrolipoyl)lysine + NAD+ <=> Enzyme N6-(lipoyl)lysine + NADH + H+ (R07618, EC 1.8.1.4). Catalysed by dihydrolipoyl dehydrogenase: Os01g0328700, Os01g0337900.
5. From the product of step 3: 3-Methylbutanoyl-CoA => 3-Methylcrotonyl-CoA. 3-Methylbutanoyl-CoA + FAD <=> 3-Methylcrotonyl-CoA + FADH2 (R04095, EC 1.3.8.4, 1.3.8.7). Catalysed by acyl-CoA dehydrogenase: Os07g0675000; isovaleryl-CoA dehydrogenase: Os05g0125500.
6. 3-Methylcrotonyl-CoA => 3-Methylglutaconyl-CoA. ATP + 3-Methylcrotonyl-CoA + HCO3- <=> ADP + Orthophosphate + 3-Methylglutaconyl-CoA (R04138, EC 6.4.1.4). Catalysed by 3-methylcrotonyl-CoA carboxylase alpha subunit: Os12g0605800; 3-methylcrotonyl-CoA carboxylase beta subunit: Os08g0424200.
7. 3-Methylglutaconyl-CoA <=> (S)-3-Hydroxy-3-methylglutaryl-CoA. (S)-3-Hydroxy-3-methylglutaryl-CoA <=> 3-Methylglutaconyl-CoA + H2O (R02085, EC 4.2.1.18). Catalysed by methylglutaconyl-CoA hydratase: Os02g0654100.
8. (S)-3-Hydroxy-3-methylglutaryl-CoA => Acetoacetate. (S)-3-Hydroxy-3-methylglutaryl-CoA <=> Acetyl-CoA + Acetoacetate (R01360, EC 4.1.3.4). Catalysed by hydroxymethylglutaryl-CoA lyase: Os01g0269000, Os12g0134000.

[Further reactions]
  3-Methyl-2-oxobutanoic acid + Thiamin diphosphate => 2-Methyl-1-hydroxypropyl-ThPP. 3-Methyl-2-oxobutanoic acid + Thiamin diphosphate <=> 2-Methyl-1-hydroxypropyl-ThPP + CO2 (R07599, EC 1.2.4.4). Catalysed by 2-oxoisovalerate dehydrogenase E1 component subunit alpha: Os12g0183100; 2-oxoisovalerate dehydrogenase E1 component subunit beta: Os07g0170100.
  2-Methyl-1-hydroxypropyl-ThPP + Enzyme N6-(lipoyl)lysine <=> [Dihydrolipoyllysine-residue (2-methylpropanoyl)transferase] S-(2-methylpropanoyl)dihydrolipoyllysine + Thiamin diphosphate (R07600, EC 1.2.4.4). Catalysed by 2-oxoisovalerate dehydrogenase E1 component subunit alpha: Os12g0183100; 2-oxoisovalerate dehydrogenase E1 component subunit beta: Os07g0170100.
  (S)-3-Methyl-2-oxopentanoic acid + Thiamin diphosphate => 2-Methyl-1-hydroxybutyl-ThPP. (S)-3-Methyl-2-oxopentanoic acid + Thiamin diphosphate <=> 2-Methyl-1-hydroxybutyl-ThPP + CO2 (R07603, EC 1.2.4.4). Catalysed by 2-oxoisovalerate dehydrogenase E1 component subunit alpha: Os12g0183100; 2-oxoisovalerate dehydrogenase E1 component subunit beta: Os07g0170100.
  Enzyme N6-(lipoyl)lysine + 2-Methyl-1-hydroxybutyl-ThPP => [Dihydrolipoyllysine-residue (2-methylpropanoyl)transferase] S-(2-methylbutanoyl)dihydrolipoyllysine + Thiamin diphosphate. 2-Methyl-1-hydroxybutyl-ThPP + Enzyme N6-(lipoyl)lysine <=> [Dihydrolipoyllysine-residue (2-methylpropanoyl)transferase] S-(2-methylbutanoyl)dihydrolipoyllysine + Thiamin diphosphate (R07604, EC 1.2.4.4). Catalysed by 2-oxoisovalerate dehydrogenase E1 component subunit alpha: Os12g0183100; 2-oxoisovalerate dehydrogenase E1 component subunit beta: Os07g0170100.
  [Dihydrolipoyllysine-residue (2-methylpropanoyl)transferase] S-(2-methylbutanoyl)dihydrolipoyllysine => (S)-2-Methylbutanoyl-CoA + Enzyme N6-(dihydrolipoyl)lysine. (S)-2-Methylbutanoyl-CoA + Enzyme N6-(dihydrolipoyl)lysine <=> CoA + [Dihydrolipoyllysine-residue (2-methylpropanoyl)transferase] S-(2-methylbutanoyl)dihydrolipoyllysine (R03174, EC 2.3.1.168). Catalysed by 2-oxoisovalerate dehydrogenase E2 component (dihydrolipoyl transacylase): Os01g0314100.
  (S)-2-Methylbutanoyl-CoA => 2-Methylbut-2-enoyl-CoA. (S)-2-Methylbutanoyl-CoA + Acceptor <=> 2-Methylbut-2-enoyl-CoA + Reduced acceptor (R03172, EC 1.3.8.7). Catalysed by acyl-CoA dehydrogenase: Os07g0675000.
  2-Methylbut-2-enoyl-CoA => (2S,3S)-3-Hydroxy-2-methylbutanoyl-CoA. (2S,3S)-3-Hydroxy-2-methylbutanoyl-CoA <=> 2-Methylbut-2-enoyl-CoA + H2O (R04204, EC 4.2.1.17). Catalysed by enoyl-CoA hydratase: Os03g0310400.
  2-Methylacetoacetyl-CoA => Propanoyl-CoA + Acetyl-CoA. Propanoyl-CoA + Acetyl-CoA <=> CoA + 2-Methylacetoacetyl-CoA (R00927, EC 2.3.1.16). Catalysed by acetyl-CoA acyltransferase 1: Os02g0817700, Os10g0457600.
  Acetyl-CoA <=> Acetoacetyl-CoA. 2 Acetyl-CoA <=> CoA + Acetoacetyl-CoA (R00238, EC 2.3.1.16, 2.3.1.9). Catalysed by acetyl-CoA C-acetyltransferase: Os01g0110400, Os09g0252100; acetyl-CoA acyltransferase 1: Os02g0817700, Os10g0457600.
  Acetyl-CoA + Acetoacetyl-CoA => (S)-3-Hydroxy-3-methylglutaryl-CoA. (S)-3-Hydroxy-3-methylglutaryl-CoA + CoA <=> Acetyl-CoA + H2O + Acetoacetyl-CoA (R01978, EC 2.3.3.10). Catalysed by hydroxymethylglutaryl-CoA synthase: Os03g0118800, Os08g0544900, Os09g0521400.
  [Dihydrolipoyllysine-residue (2-methylpropanoyl)transferase] S-(2-methylpropanoyl)dihydrolipoyllysine => 2-Methylpropanoyl-CoA + Enzyme N6-(dihydrolipoyl)lysine. 2-Methylpropanoyl-CoA + Enzyme N6-(dihydrolipoyl)lysine <=> CoA + [Dihydrolipoyllysine-residue (2-methylpropanoyl)transferase] S-(2-methylpropanoyl)dihydrolipoyllysine (R02662, EC 2.3.1.168). Catalysed by 2-oxoisovalerate dehydrogenase E2 component (dihydrolipoyl transacylase): Os01g0314100.
  2-Methylpropanoyl-CoA => 2-Methylprop-2-enoyl-CoA. 2-Methylpropanoyl-CoA + Acceptor <=> 2-Methylprop-2-enoyl-CoA + Reduced acceptor (R02661, EC 1.3.8.7). Catalysed by acyl-CoA dehydrogenase: Os07g0675000.
  2-Methylprop-2-enoyl-CoA => (S)-3-Hydroxyisobutyryl-CoA. 2-Methylprop-2-enoyl-CoA + H2O <=> (S)-3-Hydroxyisobutyryl-CoA (R04224, EC 4.2.1.17). Catalysed by enoyl-CoA hydratase: Os03g0310400.
  (S)-3-Hydroxyisobutyryl-CoA => (S)-3-Hydroxyisobutyrate. (S)-3-Hydroxyisobutyryl-CoA + H2O <=> CoA + (S)-3-Hydroxyisobutyrate (R05064, EC 3.1.2.4). Catalysed by 3-hydroxyisobutyryl-CoA hydrolase: Os01g0752200, Os06g0594100, Os10g0552900, Os10g0572700, Os10g0572800, Os12g0264500.
  (S)-3-Hydroxyisobutyrate <=> (S)-Methylmalonate semialdehyde. (S)-3-Hydroxyisobutyrate + NAD+ <=> (S)-Methylmalonate semialdehyde + NADH + H+ (R05066, EC 1.1.1.31). Catalysed by 3-hydroxyisobutyrate dehydrogenase: Os01g0742300, Os05g0565500; 3-hydroxyisobutyrate/3-hydroxypropionate dehydrogenase: Os06g0677400.
  (S)-Methylmalonate semialdehyde => Methylmalonate. (S)-Methylmalonate semialdehyde + NAD+ + H2O <=> Methylmalonate + NADH + H+ (R03869, EC 1.2.1.3). Catalysed by aldehyde dehydrogenase (NAD+): Os02g0646500, Os02g0647900, Os02g0730000, Os04g0540600, Os06g0270900, Os07g0688800, Os11g0186200; aldehyde dehydrogenase family 7 member A1: Os09g0440300.
  Methylmalonate => (R)-Methylmalonyl-CoA. Methylmalonate + CoA + ATP <=> (R)-Methylmalonyl-CoA + AMP + Diphosphate (R03383, EC 6.2.1.-). Catalysed by malonyl-CoA/methylmalonyl-CoA synthetase: Os01g0761300.
  3-Methylcrotonyl-CoA <=> 3-Hydroxyisovaleryl-CoA. 3-Hydroxyisovaleryl-CoA <=> 3-Methylcrotonyl-CoA + H2O (R04137, EC 4.2.1.17). Catalysed by enoyl-CoA hydratase: Os03g0310400.
  L-Valine <=> 3-Methyl-2-oxobutanoic acid. L-Valine + 2-Oxoglutarate <=> 3-Methyl-2-oxobutanoic acid + L-Glutamate (R01214, EC 2.6.1.42). Catalysed by branched-chain amino acid aminotransferase: Os03g0106400, Os03g0231600, Os04g0559400, Os05g0558400.
  (R)-3-Amino-2-methylpropanoate <=> 2-Methyl-3-oxopropanoate. (R)-3-Amino-2-methylpropanoate + Pyruvate <=> 2-Methyl-3-oxopropanoate + L-Alanine (R02050, EC 2.6.1.40). Catalysed by alanine-glyoxylate transaminase / (R)-3-amino-2-methylpropionate-pyruvate transaminase: Os03g0171900, Os03g0338000, Os05g0475400.
  2-Methyl-3-oxopropanoate => Propanoyl-CoA. 2-Methyl-3-oxopropanoate + CoA + NAD+ <=> Propanoyl-CoA + CO2 + NADH + H+ (R00922, EC 1.2.1.27). Catalysed by malonate-semialdehyde dehydrogenase (acetylating) / methylmalonate-semialdehyde dehydrogenase: Os07g0188800.
  L-Isoleucine <=> (S)-3-Methyl-2-oxopentanoic acid. L-Isoleucine + 2-Oxoglutarate <=> (S)-3-Methyl-2-oxopentanoic acid + L-Glutamate (R02199, EC 2.6.1.42). Catalysed by branched-chain amino acid aminotransferase: Os03g0106400, Os03g0231600, Os04g0559400, Os05g0558400.

[Compounds on the reference map, across all species]
Acetyl-CoA; Thiamin diphosphate; Succinyl-CoA; Propanoyl-CoA; L-Leucine; 3-Methyl-2-oxobutanoic acid; Acetoacetate; L-Valine; 4-Methyl-2-oxopentanoate; Acetoacetyl-CoA; 2-Methyl-3-oxopropanoate; (S)-3-Hydroxy-3-methylglutaryl-CoA; L-Isoleucine; 2-Methylpropanoyl-CoA; (S)-3-Methyl-2-oxopentanoic acid; (S)-Methylmalonyl-CoA; (R)-3-Amino-2-methylpropanoate; (R)-Methylmalonyl-CoA; Methylmalonate; 3-Methylbutanoyl-CoA; 3-Methylcrotonyl-CoA; 3-Methylglutaconyl-CoA; L-3-Aminoisobutanoate; 2-Methylacetoacetyl-CoA; 2-Methylbut-2-enoyl-CoA; 2-Methylprop-2-enoyl-CoA; (2S,3S)-3-Hydroxy-2-methylbutanoyl-CoA; Branched chain fatty acid; 3-Hydroxyisovaleryl-CoA; (S)-3-Hydroxyisobutyryl-CoA; (S)-3-Hydroxyisobutyrate; (S)-Methylmalonate semialdehyde; Enzyme N6-(lipoyl)lysine; Enzyme N6-(dihydrolipoyl)lysine; 3-Methyl-1-hydroxybutyl-ThPP; [Dihydrolipoyllysine-residue (2-methylpropanoyl)transferase] S-(3-methylbutanoyl)dihydrolipoyllysine; 2-Methyl-1-hydroxypropyl-ThPP; [Dihydrolipoyllysine-residue (2-methylpropanoyl)transferase] S-(2-methylpropanoyl)dihydrolipoyllysine; 2-Methyl-1-hydroxybutyl-ThPP; [Dihydrolipoyllysine-residue (2-methylpropanoyl)transferase] S-(2-methylbutanoyl)dihydrolipoyllysine; (S)-2-Methylbutanoyl-CoA; 3-Hydroxyisovalerate

Name of this pathway: Valine, leucine and isoleucine degradation - Oryza sativa japonica (Japanese rice) (RAPDB)
KEGG pathway dosa00280
Class: Metabolism > Amino acid metabolism

[Modules complete in this genome]
  Leucine degradation, leucine => acetoacetate + acetyl-CoA (M00036)

[Related pathways]
  Citrate cycle (TCA cycle); Pyrimidine metabolism; Valine, leucine and isoleucine biosynthesis; Propanoate metabolism; Terpenoid backbone biosynthesis
